Novobiocin biosynthesis - Klebsiella pneumoniae subsp. pneumoniae KPNIH24
KEGG pathway kph00401
Organism: Klebsiella pneumoniae subsp. pneumoniae KPNIH24 (Prokaryotes > Bacteria > Enterobacteria > Klebsiella)
Genes are placed on KEGG's reference pathway by orthology. The organism may not use every step.
Class: Metabolism > Biosynthesis of other secondary metabolites

## Reactions
- L-Tyrosine <=> 3-(4-Hydroxyphenyl)pyruvate. L-Tyrosine + 2-Oxoglutarate <=> 3-(4-Hydroxyphenyl)pyruvate + L-Glutamate (R00734, EC 2.6.1.1, 2.6.1.57, 2.6.1.9). Catalysed by aspartate aminotransferase: KPNIH24_19590; histidinol-phosphate aminotransferase: KPNIH24_10925; aromatic-amino-acid transaminase: KPNIH24_01495, KPNIH24_16520.
- Prephenate => 3-(4-Hydroxyphenyl)pyruvate. Prephenate + NAD+ <=> 3-(4-Hydroxyphenyl)pyruvate + CO2 + NADH + H+ (R01728, EC 1.3.1.12). Catalysed by chorismate mutase / prephenate dehydrogenase: tyrA (KPNIH24_08710).
